# Cardiolipin Biosynthesis CL(18:2(9Z,12Z)/20:3(11Z,14Z,17Z)/18:1(9Z)/22:5(4Z,7Z,10Z,13Z,16Z)) (PW338067)

Organism: Mus musculus
Category: Metabolic
Propagated by homology from PW249853

## Reactions among these elements
1. Dihydroxyacetone phosphate + NADH => Glycerol 3-phosphate + NAD; catalysed by Glycerol-3-phosphate dehydrogenase [NAD(+)], cytoplasmic (Gpd1)
2. Linoleoyl-CoA + Glycerol 3-phosphate => Coenzyme A + LysoPA(18:2(9Z,12Z)/0:0); catalysed by Glycerol-3-phosphate acyltransferase (Gpam), glycerol-3-phosphate acyltransferase

## Proteins
Glycerol-3-phosphate dehydrogenase [NAD(+)], cytoplasmic (Gpd1, P13707); Glycerol-3-phosphate dehydrogenase [NAD(+)], cytoplasmic (Gpd1, Q5DTS5); 1-Acyl-sn-glycerol-3-phosphate acyltransferase epsilon (Agpat5, Q9D1E8); 1-acyl-sn-glycerol-3-phosphate acyltransferase epsilon (Agpat5, Q8CGN6); Phosphatidate cytidylyltransferase 2 (Cds2, Q99L43); Phosphatidate cytidylyltransferase 2 (Cds2, Q6NSU1); CDP-diacylglycerol--glycerol-3-phosphate 3-phosphatidyltransferase, mitochondrial (Pgs1, Q8BHF7); CDP-diacylglycerol--glycerol-3-phosphate 3-phosphatidyltransferase, mitochondrial (Pgs1, Q8R4R7); Phosphatidylglycerophosphatase and protein-tyrosine phosphatase 1 (Ptpmt1, Q66GT5); Phosphatidylglycerophosphatase and protein-tyrosine phosphatase 1 (Ptpmt1, Q9D622); Glycerol-3-phosphate acyltransferase; Cardiolipin synthase

## Genes in the diagram
Gpam, Crls1

## Metabolites
CDP-DG(18:1(9Z)/22:5(4Z,7Z,10Z,13Z,16Z)); Coenzyme A; Cytidine monophosphate; Cytidine triphosphate; Dihydroxyacetone phosphate; Eicosatrienoyl-CoA; Glycerol 3-phosphate; Hydrogen Ion; Linoleoyl-CoA; LysoPA(18:2(9Z,12Z)/0:0); NAD; NADH; PG(16:0/16:0); Phosphate; Pyrophosphate; Water

## Description
Cardiolipin (CL) is an important component of the inner mitochondrial membrane where it constitutes about 20% of the total lipid composition. It is essential for the optimal function of numerous enzymes that are involved in mitochondrial energy metabolism (Wikipedia). Cardiolipin biosynthesis occurs mainly in the mitochondria, but there also exists an alternative synthesis route for CDP-diacylglycerol that takes place in the endoplasmic reticulum. This second route may supplement this pathway. All membrane-localized enzymes are coloured dark green in the image. First, dihydroxyacetone phosphate (or glycerone phosphate) from glycolysis is used by the cytosolic enzyme glycerol-3-phosphate dehydrogenase [NAD(+)] to synthesize sn-glycerol 3-phosphate. Second, the mitochondrial outer membrane enzyme glycerol-3-phosphate acyltransferase esterifies an acyl-group to the sn-1 position of sn-glycerol 3-phosphate to form 1-acyl-sn-glycerol 3-phosphate (lysophosphatidic acid or LPA). Third, the enzyme 1-acyl-sn-glycerol-3-phosphate acyltransferase converts LPA into phosphatidic acid (PA or 1,2-diacyl-sn-glycerol 3-phosphate) by esterifying an acyl-group to the sn-2 position of the glycerol backbone. PA is then transferred to the inner mitochondrial membrane to continue cardiolipin synthesis. Fourth, magnesium-dependent phosphatidate cytidylyltransferase catalyzes the conversion of PA into CDP-diacylglycerol. Fifth, CDP-diacylglycerol--glycerol-3-phosphate 3-phosphatidyltransferase synthesizes phosphatidylglycerophosphate (PGP). Sixth, phosphatidylglycerophosphatase and protein-tyrosine phosphatase dephosphorylates PGP to form phosphatidylglycerol (PG). Last, cardiolipin synthase catalyzes the synthesis of cardiolipin by transferring a phosphatidyl group from a second CDP-diacylglycerol to PG. It requires a divalent metal cation cofactor.